Folate biosynthesis in an organism or community that the file does not name
Subsystem of bin11.mdl (vicru93/Community-scale-metabolic-modelling-in-AD), a genome-scale metabolic model of an organism or community that the file does not name. It holds 3 reactions and 4 genes.
The model file names no subsystems; reactions are grouped by the subsystem or pathway that their identifiers have in BiGG, VMH, KEGG or MetaCyc, so a group may be only a fragment of its pathway.

1. 2-Amino-4-hydroxy-6-(erythro-1,2,3-trihydroxypropyl) dihydropteridine triphosphate hydrolase (rxn03174_c0), EC 3.5.4.16
   2,5-Diamino-6-(5'-triphosphoryl-3',4'-trihydroxy-2'-oxopentyl)- amino-4-oxopyrimidine → H2O + 7,8-Dihydroneopterin 3'-triphosphate  (cytosol)
   Genes: bin11_IDBA_re-assembly_contigs.fa_assembly.RAST.CDS.1007 and bin11_IDBA_re-assembly_contigs.fa_assembly.RAST.CDS.73

2. 7,8-dihydropteroate:L-glutamate ligase (ADP-forming) (rxn01603_c0), EC 6.3.2.12, 6.3.2.17
   ATP + L-Glutamate + Dihydropteroate → ADP + Phosphate + H+ + Dihydrofolate  (cytosol)
   Genes: bin11_IDBA_re-assembly_contigs.fa_assembly.RAST.CDS.1824 and bin11_IDBA_re-assembly_contigs.fa_assembly.RAST.CDS.664

3. Tetrahydrofolate:L-glutamate gamma-ligase (ADP-forming) (rxn00689_c0), EC 6.3.2.17
   ATP + L-Glutamate + Tetrahydrofolate → ADP + Phosphate + H+ + THF-L-glutamate  (cytosol)
   Genes: bin11_IDBA_re-assembly_contigs.fa_assembly.RAST.CDS.1824 and bin11_IDBA_re-assembly_contigs.fa_assembly.RAST.CDS.664

Genes: bin11_IDBA_re-assembly_contigs.fa_assembly.RAST.CDS.1007, bin11_IDBA_re-assembly_contigs.fa_assembly.RAST.CDS.73, bin11_IDBA_re-assembly_contigs.fa_assembly.RAST.CDS.1824, bin11_IDBA_re-assembly_contigs.fa_assembly.RAST.CDS.664